2-Oxocarboxylic acid metabolism - Brachyspira murdochii
KEGG pathway brm01210
Organism: Brachyspira murdochii (Prokaryotes > Bacteria > Spirochaetota > Brachyspira)
Projected from a reference pathway through KEGG orthologs, so not all of it need apply to this organism.
Class: Pathway map

2-Oxocarboxylic acids, also called 2-oxo acids and alpha-keto acids, are the most elementary set of metabolites that includes pyruvate (2-oxopropanoate), 2-oxobutanoate, oxaloacetate (2-oxosuccinate) and 2-oxoglutarate. This diagram illustrates the architecture of chain extension and modification reaction modules for 2-oxocarboxylic acids. The chain extension module RM001 is a tricarboxylic pathway where acetyl-CoA derived carbon is used to extend the chain length by one. The chain modification modules RM002 (including RM032) and RM033, together with a reductive amination step (RC00006 or RC00036), generate basic and branched-chain amino acids, respectively. The modification module RM030 is used in the biosynthesis of glucosinolates, a class of plant secondary metabolites, for conversion to oxime followed by addition of thio-glucose moiety. Furthermore, the chain extension from 2-oxoadipate to 2-oxosuberate is followed by coenzyme B biosynthesis in methonogenic archaea.

Citrate cycle, first carbon oxidation, oxaloacetate => 2-oxoglutarate (module M00010, complete in this genome)
(1) Oxaloacetate + Acetyl-CoA => Citrate. Citrate + CoA <=> Acetyl-CoA + H2O + Oxaloacetate (R00351, EC 2.3.3.1, 2.3.3.5). Catalysed by citrate synthase: Bmur_2696.
(2) Citrate => Isocitrate. Citrate <=> cis-Aconitate + H2O (R01325, EC 4.2.1.3). Catalysed by aconitate hydratase: Bmur_2702. Then: Isocitrate <=> cis-Aconitate + H2O (R01900, EC 4.2.1.3). Catalysed by aconitate hydratase: Bmur_2702. Alternatively: Citrate <=> Isocitrate (R01324, EC 4.2.1.3). Catalysed by aconitate hydratase: Bmur_2702.
(3) Isocitrate => 2-Oxoglutarate. Isocitrate + NADP+ <=> Oxalosuccinate + NADPH + H+ (R01899, EC 1.1.1.42). Catalysed by isocitrate dehydrogenase: Bmur_2697. Then: Oxalosuccinate <=> 2-Oxoglutarate + CO2 (R00268, EC 1.1.1.42). Catalysed by isocitrate dehydrogenase: Bmur_2697. Alternatively: Isocitrate + NADP+ <=> 2-Oxoglutarate + CO2 + NADPH + H+ (R00267, EC 1.1.1.42). Catalysed by isocitrate dehydrogenase: Bmur_2697.

Ornithine biosynthesis, glutamate => ornithine (module M00028, complete in this genome)
(1) L-Glutamate => N-Acetyl-L-glutamate. Acetyl-CoA + L-Glutamate <=> CoA + N-Acetyl-L-glutamate (R00259, EC 2.3.1.1). Catalysed by glutamate N-acetyltransferase / amino-acid N-acetyltransferase: Bmur_0538, Bmur_1559.
(2) N-Acetyl-L-glutamate => N-Acetyl-L-glutamate 5-phosphate. ATP + N-Acetyl-L-glutamate <=> ADP + N-Acetyl-L-glutamate 5-phosphate (R02649, EC 2.7.2.8). Catalysed by acetylglutamate kinase: Bmur_0539.
(3) N-Acetyl-L-glutamate 5-phosphate => N-Acetyl-L-glutamate 5-semialdehyde. N-Acetyl-L-glutamate 5-semialdehyde + Orthophosphate + NADP+ <=> N-Acetyl-L-glutamate 5-phosphate + NADPH + H+ (R03443, EC 1.2.1.38). Catalysed by N-acetyl-gamma-glutamyl-phosphate reductase: Bmur_0537.
(4) N-Acetyl-L-glutamate 5-semialdehyde => N-Acetylornithine. N-Acetylornithine + 2-Oxoglutarate <=> N-Acetyl-L-glutamate 5-semialdehyde + L-Glutamate (R02283, EC 2.6.1.11). Catalysed by acetylornithine/N-succinyldiaminopimelate aminotransferase: Bmur_0540.
(5) N-Acetylornithine => L-Ornithine. N-Acetylornithine + H2O <=> Acetate + L-Ornithine (R00669, EC 3.5.1.16). Catalysed by acetylornithine deacetylase: Bmur_2118. Alternatively: N-Acetylornithine + L-Glutamate <=> L-Ornithine + N-Acetyl-L-glutamate (R02282, EC 2.3.1.35). Catalysed by glutamate N-acetyltransferase / amino-acid N-acetyltransferase: Bmur_0538, Bmur_1559.

Leucine biosynthesis, 2-oxoisovalerate => 2-oxoisocaproate (module M00432, complete in this genome)
(1) 3-Methyl-2-oxobutanoic acid + Acetyl-CoA => alpha-Isopropylmalate. alpha-Isopropylmalate + CoA <=> Acetyl-CoA + 3-Methyl-2-oxobutanoic acid + H2O (R01213, EC 2.3.3.13). Catalysed by 2-isopropylmalate synthase: Bmur_2219.
(2) alpha-Isopropylmalate => (2R,3S)-3-Isopropylmalate. alpha-Isopropylmalate <=> 2-Isopropylmaleate + H2O (R03968, EC 4.2.1.33). Catalysed by 3-isopropylmalate/(R)-2-methylmalate dehydratase large subunit: Bmur_2220; 3-isopropylmalate/(R)-2-methylmalate dehydratase small subunit: Bmur_2221. Then: (2R,3S)-3-Isopropylmalate <=> 2-Isopropylmaleate + H2O (R04001, EC 4.2.1.33). Catalysed by 3-isopropylmalate/(R)-2-methylmalate dehydratase large subunit: Bmur_2220; 3-isopropylmalate/(R)-2-methylmalate dehydratase small subunit: Bmur_2221.
(3) (2R,3S)-3-Isopropylmalate => 4-Methyl-2-oxopentanoate. (2R,3S)-3-Isopropylmalate + NAD+ <=> (2S)-2-Isopropyl-3-oxosuccinate + NADH + H+ (R04426, EC 1.1.1.85). Catalysed by 3-isopropylmalate dehydrogenase: Bmur_2222. Then: 4-Methyl-2-oxopentanoate + CO2 <=> (2S)-2-Isopropyl-3-oxosuccinate (R01652). Non-enzymatic.

Valine/isoleucine biosynthesis, pyruvate => valine / 2-oxobutanoate => isoleucine (module M00019, partly present)
(1) Pyruvate => (S)-2-Acetolactate. (S)-2-Acetolactate + CO2 <=> 2 Pyruvate (R00226, EC 2.2.1.6). Catalysed by acetolactate synthase I/II/III large subunit: Bmur_0127, Bmur_2216; acetolactate synthase I/III small subunit: Bmur_2217.
(2) (S)-2-Acetolactate <=> 3-Hydroxy-3-methyl-2-oxobutanoic acid (R05071, EC 1.1.1.86). Catalysed by ketol-acid reductoisomerase: Bmur_2218.
(3) 3-Hydroxy-3-methyl-2-oxobutanoic acid => (R)-2,3-Dihydroxy-3-methylbutanoate. (R)-2,3-Dihydroxy-3-methylbutanoate + NADP+ <=> 3-Hydroxy-3-methyl-2-oxobutanoic acid + NADPH + H+ (R04440, EC 1.1.1.86). Catalysed by ketol-acid reductoisomerase: Bmur_2218.
Alternative to steps 2-3: (S)-2-Acetolactate => (R)-2,3-Dihydroxy-3-methylbutanoate. (R)-2,3-Dihydroxy-3-methylbutanoate + NADP+ <=> (S)-2-Acetolactate + NADPH + H+ (R04439, EC 1.1.1.86). Catalysed by ketol-acid reductoisomerase: Bmur_2218.
(4) (R)-2,3-Dihydroxy-3-methylbutanoate => 3-Methyl-2-oxobutanoic acid. (R)-2,3-Dihydroxy-3-methylbutanoate <=> 3-Methyl-2-oxobutanoic acid + H2O (R04441, EC 4.2.1.9). Catalysed by dihydroxy-acid dehydratase: Bmur_0052.
(5) 3-Methyl-2-oxobutanoic acid <=> L-Valine. Reaction R01214. No gene is listed for this step.
(6) New starting compound: 2-Oxobutanoate => (S)-2-Aceto-2-hydroxybutanoate. Pyruvate + 2-Oxobutanoate <=> (S)-2-Aceto-2-hydroxybutanoate + CO2 (R08648, EC 2.2.1.6). Catalysed by acetolactate synthase I/II/III large subunit: Bmur_0127, Bmur_2216; acetolactate synthase I/III small subunit: Bmur_2217.
(7) (S)-2-Aceto-2-hydroxybutanoate <=> (R)-3-Hydroxy-3-methyl-2-oxopentanoate (R05069, EC 1.1.1.86). Catalysed by ketol-acid reductoisomerase: Bmur_2218.
(8) (R)-3-Hydroxy-3-methyl-2-oxopentanoate => (R)-2,3-Dihydroxy-3-methylpentanoate. (R)-2,3-Dihydroxy-3-methylpentanoate + NADP+ <=> (R)-3-Hydroxy-3-methyl-2-oxopentanoate + NADPH + H+ (R05068, EC 1.1.1.86). Catalysed by ketol-acid reductoisomerase: Bmur_2218.
(9) (R)-2,3-Dihydroxy-3-methylpentanoate => (S)-3-Methyl-2-oxopentanoic acid. (R)-2,3-Dihydroxy-3-methylpentanoate <=> (S)-3-Methyl-2-oxopentanoic acid + H2O (R05070, EC 4.2.1.9). Catalysed by dihydroxy-acid dehydratase: Bmur_0052.
(10) (S)-3-Methyl-2-oxopentanoic acid <=> L-Isoleucine. Reaction R02199. No gene is listed for this step.

Isoleucine biosynthesis, pyruvate => 2-oxobutanoate (module M00535, partly present)
(1) Pyruvate => (R)-2-Methylmalate. Reaction R07399. No gene is listed for this step.
(2) (R)-2-Methylmalate => 2-Methylmaleate. (R)-2-Methylmalate <=> 2-Methylmaleate + H2O (R03896, EC 4.2.1.35). Catalysed by 3-isopropylmalate/(R)-2-methylmalate dehydratase large subunit: Bmur_2220; 3-isopropylmalate/(R)-2-methylmalate dehydratase small subunit: Bmur_2221.
(3) 2-Methylmaleate => D-erythro-3-Methylmalate. 2-Methylmaleate + H2O <=> D-erythro-3-Methylmalate (R03898, EC 4.2.1.35). Catalysed by 3-isopropylmalate/(R)-2-methylmalate dehydratase large subunit: Bmur_2220; 3-isopropylmalate/(R)-2-methylmalate dehydratase small subunit: Bmur_2221.
(4) D-erythro-3-Methylmalate => 2-Oxobutanoate. 2-Oxobutanoate + CO2 + NADH + H+ <=> D-erythro-3-Methylmalate + NAD+ (R00994, EC 1.1.1.85). Catalysed by 3-isopropylmalate dehydrogenase: Bmur_2222.

Further reactions
L-Aspartate => 4-Phospho-L-aspartate. ATP + L-Aspartate <=> ADP + 4-Phospho-L-aspartate (R00480, EC 2.7.2.4). Catalysed by aspartate kinase: Bmur_1540.
4-Phospho-L-aspartate => L-Aspartate 4-semialdehyde. L-Aspartate 4-semialdehyde + Orthophosphate + NADP+ <=> 4-Phospho-L-aspartate + NADPH + H+ (R02291, EC 1.2.1.11). Catalysed by aspartate-semialdehyde dehydrogenase: Bmur_1748.
Links 2-Oxoglutarate + L-Phenylalanine and L-Glutamate + Phenylpyruvate. L-Phenylalanine + 2-Oxoglutarate <=> Phenylpyruvate + L-Glutamate (R00694, EC 2.6.1.1). Catalysed by aspartate aminotransferase: Bmur_0519, Bmur_2610.
Links 2-Oxoglutarate + L-Tyrosine and L-Glutamate + 3-(4-Hydroxyphenyl)pyruvate. L-Tyrosine + 2-Oxoglutarate <=> 3-(4-Hydroxyphenyl)pyruvate + L-Glutamate (R00734, EC 2.6.1.1). Catalysed by aspartate aminotransferase: Bmur_0519, Bmur_2610.
2-Oxoglutarate => Succinyl-CoA. 2 Reduced ferredoxin + Succinyl-CoA + CO2 + 2 H+ <=> 2 Oxidized ferredoxin + 2-Oxoglutarate + CoA (R01197, EC 1.2.7.11, 1.2.7.3). Catalysed by 2-oxoglutarate/2-oxoacid ferredoxin oxidoreductase subunit alpha: Bmur_1605; 2-oxoglutarate/2-oxoacid ferredoxin oxidoreductase subunit beta: Bmur_1606; 2-oxoglutarate ferredoxin oxidoreductase subunit delta: Bmur_1604; 2-oxoglutarate ferredoxin oxidoreductase subunit gamma: Bmur_1607.
2-Oxoadipate <=> L-2-Aminoadipate. L-2-Aminoadipate + 2-Oxoglutarate <=> 2-Oxoadipate + L-Glutamate (R01939, EC 2.6.1.39). Catalysed by 2-aminoadipate transaminase: Bmur_2616.
Pyruvate => Acetyl-CoA. 2 Reduced ferredoxin + Acetyl-CoA + CO2 + 2 H+ <=> 2 Oxidized ferredoxin + Pyruvate + CoA (R01196, EC 1.2.7.1, 1.2.7.11). Catalysed by pyruvate ferredoxin oxidoreductase alpha subunit: Bmur_1768; pyruvate ferredoxin oxidoreductase gamma subunit: Bmur_1769; 2-oxoglutarate/2-oxoacid ferredoxin oxidoreductase subunit alpha: Bmur_1605; 2-oxoglutarate/2-oxoacid ferredoxin oxidoreductase subunit beta: Bmur_1606.
2-Oxobutanoate => Propanoyl-CoA. 2 Oxidized ferredoxin + 2-Oxobutanoate + CoA <=> 2 Reduced ferredoxin + Propanoyl-CoA + CO2 + 2 H+ (R01199, EC 1.2.7.1). Catalysed by pyruvate ferredoxin oxidoreductase alpha subunit: Bmur_1768; pyruvate ferredoxin oxidoreductase gamma subunit: Bmur_1769.
Oxaloacetate <=> L-Aspartate. L-Aspartate + 2-Oxoglutarate <=> Oxaloacetate + L-Glutamate (R00355, EC 2.6.1.1). Catalysed by aspartate aminotransferase: Bmur_0519, Bmur_2610.
alpha-Isopropylmalate => (2R,3S)-3-Isopropylmalate. (2R,3S)-3-Isopropylmalate <=> alpha-Isopropylmalate (R10170, EC 4.2.1.33). Catalysed by 3-isopropylmalate/(R)-2-methylmalate dehydratase large subunit: Bmur_2220; 3-isopropylmalate/(R)-2-methylmalate dehydratase small subunit: Bmur_2221.
(2R,3S)-3-Isopropylmalate => 4-Methyl-2-oxopentanoate. (2R,3S)-3-Isopropylmalate + NAD+ <=> 4-Methyl-2-oxopentanoate + CO2 + NADH + H+ (R10052, EC 1.1.1.85). Catalysed by 3-isopropylmalate dehydrogenase: Bmur_2222.
L-Alanine <=> Pyruvate. L-Alanine + Glyoxylate <=> Pyruvate + Glycine (R00369, EC 2.6.1.-). Catalysed by 2-aminoadipate transaminase: Bmur_2616.
2-(2'-Methylthio)ethylmalic acid <=> 3-(2'-Methylthio)ethylmalic acid (R08620, EC 4.2.1.170). Catalysed by 3-isopropylmalate/(R)-2-methylmalate dehydratase large subunit: Bmur_2220.
2-(3'-Methylthio)propylmalic acid <=> 3-(3'-Methylthio)propylmalic acid (R08624, EC 4.2.1.170). Catalysed by 3-isopropylmalate/(R)-2-methylmalate dehydratase large subunit: Bmur_2220.
2-(4'-Methylthio)butylmalic acid <=> 3-(4'-Methylthio)butylmalic acid (R08628, EC 4.2.1.170). Catalysed by 3-isopropylmalate/(R)-2-methylmalate dehydratase large subunit: Bmur_2220.
2-(5'-Methylthio)pentylmalic acid <=> 3-(5'-Methylthio)pentylmalic acid (R08634, EC 4.2.1.170). Catalysed by 3-isopropylmalate/(R)-2-methylmalate dehydratase large subunit: Bmur_2220.
2-(6'-Methylthio)hexylmalic acid <=> 3-(6'-Methylthio)hexylmalic acid (R08641, EC 4.2.1.170). Catalysed by 3-isopropylmalate/(R)-2-methylmalate dehydratase large subunit: Bmur_2220.
2-(7'-Methylthio)heptylmalic acid <=> 3-(7'-Methylthio)heptylmalic acid (R08645, EC 4.2.1.170). Catalysed by 3-isopropylmalate/(R)-2-methylmalate dehydratase large subunit: Bmur_2220.

Modules complete in this genome
Ornithine biosynthesis, glutamate => ornithine (M00028)
Citrate cycle, first carbon oxidation, oxaloacetate => 2-oxoglutarate (M00010)
Leucine biosynthesis, 2-oxoisovalerate => 2-oxoisocaproate (M00432)

Related pathways
Citrate cycle (TCA cycle); Arginine biosynthesis; Alanine, aspartate and glutamate metabolism; Glycine, serine and threonine metabolism; Cysteine and methionine metabolism; Valine, leucine and isoleucine biosynthesis; Lysine biosynthesis; Lysine degradation; Pyruvate metabolism; Propanoate metabolism; Methane metabolism
